One subsystem of akk_GCF_023516715.1 (Zhangjyfree/fast-mic-manuscript), a genome-scale metabolic model of an organism or community that the file does not name: 76 reactions and 6 genes.

1. 6-Carboxyhexanoyl-CoA:L-alanine C-carboxyhexanoyltransferase (decarboxylating), EC 2.3.1.47
   H+ + L-Alanine + Pimeloyl-CoA → CO2 + CoA + 8-Amino-7-oxononanoate  (cytosol)
   Genes: NZ_JAMGSI010000001_1_1419 or NZ_JAMGSI010000001_1_89

2. Dodecanoyl-[acyl-carrier protein]:malonyl-CoA C-acyltransferase(decarboxylating, oxoacyl- and enoyl-reducing), EC 2.3.1.85, 2.3.1.86
   H+ + NADH + (2E)-Dodecenoyl-[acp] → NAD + Dodecanoyl-ACP  (cytosol)
   Genes: NZ_JAMGSI010000001_1_454 or NZ_JAMGSI010000002_1_710

3. dodecanoyl-[acyl-carrier-protein]:malonyl-[acyl-carrier-protein] C-acyltransferase (decarboxylating), EC 2.3.1.179, 2.3.1.41
   H+ + Dodecanoyl-ACP + Malonyl-acyl-carrierprotein- → CO2 + 3-oxotetradecanoyl-acp + ACP  (cytosol)
   Genes: NZ_JAMGSI010000001_1_63 or NZ_JAMGSI010000002_1_710

4. (3R)-3-Hydroxytetradecanoyl-[acyl-carrier-protein]:NADP+ oxidoreductase, EC 2.3.1.85, 2.3.1.86
   NADP + HMA ⇌ H+ + NADPH + 3-oxotetradecanoyl-acp  (cytosol)
   Genes: NZ_JAMGSI010000002_1_710

5. (3R)-3-Hydroxybutanoyl-[acyl-carrier-protein] hydro-lyase, EC 4.2.1.59
   (R)-3-Hydroxybutanoyl-[acyl-carrier protein] → H2O + But-2-enoyl-[acyl-carrier protein]  (cytosol)
   Genes: NZ_JAMGSI010000001_1_916

6. Butyryl-[acyl-carrier protein]:malonyl-CoA C-acyltransferase(decarboxylating, oxoacyl- and enoyl-reducing), EC 2.3.1.85, 2.3.1.86
   H+ + NADH + But-2-enoyl-[acyl-carrier protein] → NAD + Butyryl-ACP  (cytosol)
   Genes: NZ_JAMGSI010000001_1_454 or NZ_JAMGSI010000002_1_710

7. butyryl-[acyl-carrier protein]:malonyl-[acyl-carrier-protein] C-acyltransferase (decarboxylating), EC 2.3.1.179, 2.3.1.41
   H+ + Butyryl-ACP + Malonyl-acyl-carrierprotein- → CO2 + 3-Oxohexanoyl-[acp] + ACP  (cytosol)
   Genes: NZ_JAMGSI010000001_1_63 or NZ_JAMGSI010000002_1_710

8. (3R)-3-Hydroxyhexanoyl-[acyl-carrier-protein]:NADP+ oxidoreductase, EC 2.3.1.85, 2.3.1.86
   NADP + D-3-Hydroxyhexanoyl-[acp] ⇌ H+ + NADPH + 3-Oxohexanoyl-[acp]  (cytosol)
   Genes: NZ_JAMGSI010000002_1_710

9. 3-hydroxyacyl-[acyl-carrier-protein] dehydratase (n-C4:0), EC 4.2.1.59
   (R)-3-Hydroxyacyl-[acyl-carrier protein] ⇌ H2O + But-2-enoyl-[acyl-carrier protein]  (cytosol)
   Genes: NZ_JAMGSI010000001_1_916

10. (3R)-3-Hydroxybutanoyl-[acyl-carrier-protein] hydro-lyase, EC 2.3.1.85, 2.3.1.86
   D-3-Hydroxyhexanoyl-[acp] ⇌ H2O + (2E)-Hexenoyl-[acp]  (cytosol)
   Genes: NZ_JAMGSI010000001_1_916 or NZ_JAMGSI010000002_1_710

11. Hexanoyl-[acyl-carrier protein]:malonyl-CoA C-acyltransferase(decarboxylating, oxoacyl- and enoyl-reducing), EC 2.3.1.85, 2.3.1.86
   H+ + NADH + (2E)-Hexenoyl-[acp] → NAD + Hexanoyl-ACP  (cytosol)
   Genes: NZ_JAMGSI010000001_1_454 or NZ_JAMGSI010000002_1_710

12. hexanoyl-[acyl-carrier protein]:malonyl-[acyl-carrier-protein] C-acyltransferase (decarboxylating), EC 2.3.1.179, 2.3.1.41
   H+ + Hexanoyl-ACP + Malonyl-acyl-carrierprotein- → CO2 + 3-oxooctanoyl-acp + ACP  (cytosol)
   Genes: NZ_JAMGSI010000001_1_63 or NZ_JAMGSI010000002_1_710

13. (3R)-3-Hydroxyoctanoyl-[acyl-carrier-protein]:NADP+ oxidoreductase, EC 2.3.1.85, 2.3.1.86
   NADP + (R)-3-Hydroxyoctanoyl-[acyl-carrier protein] ⇌ H+ + NADPH + 3-oxooctanoyl-acp  (cytosol)
   Genes: NZ_JAMGSI010000002_1_710

14. (3R)-3-Hydroxypalmitoyl-[acyl-carrier-protein] hydro-lyase, EC 2.3.1.85, 2.3.1.86
   R-3-hydroxypalmitoyl-acyl-carrierprotein- ⇌ H2O + (2E)-Hexadecenoyl-[acp]  (cytosol)
   Genes: NZ_JAMGSI010000001_1_916 or NZ_JAMGSI010000002_1_710

15. Hexadecanoyl-[acyl-carrier protein]:malonyl-CoA C-acyltransferase(decarboxylating, oxoacyl- and enoyl-reducing), EC 2.3.1.85, 2.3.1.86
   H+ + NADH + (2E)-Hexadecenoyl-[acp] → NAD + hexadecanoyl-acp  (cytosol)
   Genes: NZ_JAMGSI010000001_1_454 or NZ_JAMGSI010000002_1_710

16. trans hexadecenoyl-[acp] reductase, EC 1.3.1.9
   H+ + NADH + (2E)-Hexadecenoyl-[acp] → NAD + Palmitoyl-ACP  (cytosol)
   Genes: NZ_JAMGSI010000001_1_454

17. 3-oxoacyl-[acyl-carrier-protein] synthase (n-C18:0), EC 2.3.1.179, 2.3.1.41
   H+ + Malonyl-acyl-carrierprotein- + Palmitoyl-ACP → CO2 + ACP + 3-Oxooctadecanoyl-[acyl-carrier protein]  (cytosol)
   Genes: NZ_JAMGSI010000001_1_63

18. 3-oxoacyl-[acyl-carrier-protein] reductase (n-C18:0), EC 1.1.1.100
   H+ + NADPH + 3-Oxooctadecanoyl-[acyl-carrier protein] ⇌ NADP + R-3-Hydroxyoctadecanoyl-acyl-carrierprotein-  (cytosol)

19. 3-hydroxyacyl-[acyl-carrier-protein] dehydratase (n-C18:0), EC 4.2.1.59
   R-3-Hydroxyoctadecanoyl-acyl-carrierprotein- → H2O + trans-octadec-2-enoyl-[acyl-carrier protein]  (cytosol)
   Genes: NZ_JAMGSI010000001_1_916

20. (3R)-3-Hydroxybutanoyl-[acyl-carrier-protein] hydro-lyase, EC 2.3.1.85, 2.3.1.86
   (R)-3-Hydroxyoctanoyl-[acyl-carrier protein] → H2O + (2E)-Octenoyl-[acp]  (cytosol)
   Genes: NZ_JAMGSI010000001_1_916 or NZ_JAMGSI010000002_1_710

21. Octanoyl-[acyl-carrier protein]:malonyl-CoA C-acyltransferase(decarboxylating, oxoacyl- and enoyl-reducing), EC 2.3.1.85, 2.3.1.86
   H+ + NADH + (2E)-Octenoyl-[acp] → NAD + Octanoyl-ACP  (cytosol)
   Genes: NZ_JAMGSI010000001_1_454 or NZ_JAMGSI010000002_1_710

22. Octanoyl-[acyl-carrier protein]:malonyl-[acyl-carrier-protein] C-acyltransferase (decarboxylating), EC 2.3.1.179, 2.3.1.41
   H+ + Octanoyl-ACP + Malonyl-acyl-carrierprotein- → CO2 + 3-oxodecanoyl-acp + ACP  (cytosol)
   Genes: NZ_JAMGSI010000001_1_63 or NZ_JAMGSI010000002_1_710

23. (3R)-3-Hydroxydecanoyl-[acyl-carrier-protein]:NADP+ oxidoreductase, EC 2.3.1.85, 2.3.1.86
   H+ + NADPH + 3-oxodecanoyl-acp → NADP + (R)-3-Hydroxydecanoyl-[acyl-carrier protein]  (cytosol)
   Genes: NZ_JAMGSI010000002_1_710

24. (3R)-3-Hydroxybutanoyl-[acyl-carrier-protein] hydro-lyase, EC 2.3.1.85, 2.3.1.86
   (R)-3-Hydroxydecanoyl-[acyl-carrier protein] ⇌ H2O + (2E)-Decenoyl-[acp]  (cytosol)
   Genes: NZ_JAMGSI010000001_1_916 or NZ_JAMGSI010000002_1_710

25. Decanoyl-[acyl-carrier protein]:malonyl-CoA C-acyltransferase(decarboxylating, oxoacyl- and enoyl-reducing), EC 2.3.1.85, 2.3.1.86
   H+ + NADH + (2E)-Decenoyl-[acp] → NAD + Decanoyl-ACP  (cytosol)
   Genes: NZ_JAMGSI010000001_1_454 or NZ_JAMGSI010000002_1_710

26. Decanoyl-[acyl-carrier protein]:malonyl-[acyl-carrier-protein] C-acyltransferase (decarboxylating), EC 2.3.1.179, 2.3.1.41
   H+ + Decanoyl-ACP + Malonyl-acyl-carrierprotein- → CO2 + 3-oxododecanoyl-acp + ACP  (cytosol)
   Genes: NZ_JAMGSI010000001_1_63 or NZ_JAMGSI010000002_1_710

27. (3R)-3-Hydroxydodecanoyl-[acyl-carrier-protein]:NADP+ oxidoreductase, EC 2.3.1.85, 2.3.1.86
   NADP + D-3-Hydroxydodecanoyl-[acp] ⇌ H+ + NADPH + 3-oxododecanoyl-acp  (cytosol)
   Genes: NZ_JAMGSI010000002_1_710

28. (3R)-3-Hydroxypalmitoyl-[acyl-carrier-protein] hydro-lyase, EC 2.3.1.85, 2.3.1.86
   HMA ⇌ H2O + (2E)-Tetradecenoyl-[acp]  (cytosol)
   Genes: NZ_JAMGSI010000001_1_916 or NZ_JAMGSI010000002_1_710

29. Tetradecanoyl-[acyl-carrier protein]:malonyl-CoA C-acyltransferase(decarboxylating, oxoacyl- and enoyl-reducing), EC 2.3.1.85, 2.3.1.86
   H+ + NADH + (2E)-Tetradecenoyl-[acp] → NAD + Myristoyl-ACP  (cytosol)
   Genes: NZ_JAMGSI010000001_1_454 or NZ_JAMGSI010000002_1_710

30. Tetradecanoyl-[acyl-carrier protein]:malonyl-[acyl-carrier-protein] C-acyltransferase (decarboxylating), EC 2.3.1.179, 2.3.1.41
   H+ + Myristoyl-ACP + Malonyl-acyl-carrierprotein- → CO2 + 3-oxohexadecanoyl-acp + ACP  (cytosol)
   Genes: NZ_JAMGSI010000001_1_63 or NZ_JAMGSI010000002_1_710

31. (3R)-3-Hydroxypalmitoyl-[acyl-carrier-protein]:NADP+ oxidoreductase, EC 2.3.1.85, 2.3.1.86
   NADP + R-3-hydroxypalmitoyl-acyl-carrierprotein- ⇌ H+ + NADPH + 3-oxohexadecanoyl-acp  (cytosol)
   Genes: NZ_JAMGSI010000002_1_710

32. (3R)-3-Hydroxybutanoyl-[acyl-carrier protein]:NADP+ oxidoreductase, EC 2.3.1.85, 2.3.1.86
   NADP + (R)-3-Hydroxybutanoyl-[acyl-carrier protein] ⇌ H+ + NADPH + Acetoacetyl-ACP  (cytosol)
   Genes: NZ_JAMGSI010000002_1_710

33. Acyl-[acyl-carrier-protein]:malonyl-[acyl-carrier-protein] C-acyltransferase (decarboxylating), EC 2.3.1.179, 2.3.1.41
   H+ + Malonyl-acyl-carrierprotein- + Acetyl-ACP → CO2 + Acetoacetyl-ACP + ACP  (cytosol)
   Genes: NZ_JAMGSI010000001_1_63 or NZ_JAMGSI010000002_1_710

34. 4-methyl-3-oxo-hexanoyl-ACP:NADP+ oxidoreductase, EC 1.1.1.100
   H+ + NADPH + 4-methyl-3-oxo-hexanoyl-ACP ⇌ NADP + 4-methyl-3-hydroxy-hexanoyl-ACP  (cytosol)

35. 6-methyl-3-oxo-octanoyl-ACP:NADP+ oxidoreductase, EC 1.1.1.100
   H+ + NADPH + 6-methyl-3-oxo-octanoyl-ACP ⇌ NADP + 6-methyl-3-hydroxy-octanoyl-ACP  (cytosol)

36. 8-methyl-3-oxo-decanoyl-ACP:NADP+ oxidoreductase, EC 1.1.1.100
   H+ + NADPH + 8-methyl-3-oxo-decanoyl-ACP ⇌ NADP + 8-methyl-3-hydroxy-decanoyl-ACP  (cytosol)

37. 10-methyl-3-oxo-dodecanoyl-ACP:NADP+ oxidoreductase, EC 1.1.1.100
   H+ + NADPH + 10-methyl-3-oxo-dodecanoyl-ACP ⇌ NADP + 10-methyl-3-hydroxy-dodecanoyl-ACP  (cytosol)

38. 12-methyl-3-oxo-tetra-decanoyl-ACP:NADP+ oxidoreductase, EC 1.1.1.100
   H+ + NADPH + 12-methyl-3-oxo-tetra-decanoyl-ACP ⇌ NADP + 12-methyl-3-hydroxy-tetra-decanoyl-ACP  (cytosol)

39. 14-methyl-3-oxo-hexa-decanoyl-ACP:NADP+ oxidoreductase, EC 1.1.1.100
   H+ + NADPH + 14-methyl-3-oxo-hexa-decanoyl-ACP ⇌ NADP + 14-methyl-3-hydroxy-hexa-decanoyl-ACP  (cytosol)

40. 5-methyl-3-oxo-hexanoyl-ACP:NADP+ oxidoreductase, EC 1.1.1.100
   H+ + NADPH + 5-methyl-3-oxo-hexanoyl-ACP ⇌ NADP + 5-methyl-3-hydroxy-hexanoyl-ACP  (cytosol)

41. 7-methyl-3-oxo-octanoyl-ACP:NADP+ oxidoreductase, EC 1.1.1.100
   H+ + NADPH + 7-methyl-3-oxo-octanoyl-ACP ⇌ NADP + 7-methyl-3-hydroxy-octanoyl-ACP  (cytosol)

42. 9-methyl-3-oxo-decanoyl-ACP:NADP+ oxidoreductase, EC 1.1.1.100
   H+ + NADPH + 9-methyl-3-oxo-decanoyl-ACP ⇌ NADP + 9-methyl-3-hydroxy-decanoyl-ACP  (cytosol)

43. 11-methyl-3-oxo-dodecanoyl-ACP:NADP+ oxidoreductase, EC 1.1.1.100
   H+ + NADPH + 11-methyl-3-oxo-dodecanoyl-ACP ⇌ NADP + 11-methyl-3-hydroxy-dodecanoyl-ACP  (cytosol)

44. 13-methyl-3-oxo-tetra-decanoyl-ACP:NADP+ oxidoreductase, EC 1.1.1.100
   H+ + NADPH + 13-methyl-3-oxo-tetra-decanoyl-ACP ⇌ NADP + 13-methyl-3-hydroxy-tetra-decanoyl-ACP  (cytosol)

45. 15-methyl-3-oxo-hexa-decanoyl-ACP:NADP+ oxidoreductase, EC 1.1.1.100
   H+ + NADPH + 15-methyl-3-oxo-hexa-decanoyl-ACP ⇌ NADP + 15-methyl-3-hydroxy-hexa-decanoyl-ACP  (cytosol)

46. 4-methyl-3-oxo-pentanoyl-ACP:NADP+ oxidoreductase, EC 1.1.1.100
   H+ + NADPH + 4-methyl-3-oxo-pentanoyl-ACP ⇌ NADP + 4-methyl-3-hydroxy-pentanoyl-ACP  (cytosol)

47. 6-methyl-3-oxo-heptanoyl-ACP:NADP+ oxidoreductase, EC 1.1.1.100
   H+ + NADPH + 6-methyl-3-oxo-heptanoyl-ACP ⇌ NADP + 6-methyl-3-hydroxy-heptanoyl-ACP  (cytosol)

48. 8-methyl-3-oxo-nonanoyl-ACP:NADP+ oxidoreductase, EC 1.1.1.100
   H+ + NADPH + 8-methyl-3-oxo-nonanoyl-ACP ⇌ NADP + 8-methyl-3-hydroxy-nonanoyl-ACP  (cytosol)

49. 10-methyl-3-oxo-undecanoyl-ACP:NADP+ oxidoreductase, EC 1.1.1.100
   H+ + NADPH + 10-methyl-3-oxo-undecanoyl-ACP ⇌ NADP + 10-methyl-3-hydroxy-undecanoyl-ACP  (cytosol)

50. 12-methyl-3-oxo-tridecanoyl-ACP:NADP+ oxidoreductase, EC 1.1.1.100
   H+ + NADPH + 12-methyl-3-oxo-tridecanoyl-ACP ⇌ NADP + 12-methyl-3-hydroxy-tridecanoyl-ACP  (cytosol)

51. 14-methyl-3-oxo-pentadecanoyl-ACP:NADP+ oxidoreductase, EC 1.1.1.100
   H+ + NADPH + 14-methyl-3-oxo-pentadecanoyl-ACP ⇌ NADP + 14-methyl-3-hydroxy-pentadecanoyl-ACP  (cytosol)

52. 3-Hydroxyoctodecanoyl-ACP:NADP+ oxidoreductase, EC 1.1.1.100
   H+ + NADPH + 3-Oxooctodecanoyl-ACP ⇌ NADP + 3-Hydroxyoctodecanoyl-ACP  (cytosol)

53. acyl-[acyl-carrier-protein]:NAD+ oxidoreductase, EC 1.3.1.9
   H+ + NADH + trans-2,3-Dehydroacyl-[acyl-carrier protein] → NAD + Acyl-[acyl-carrier protein]  (cytosol)
   Genes: NZ_JAMGSI010000001_1_454

54. (3R)-3-Hydroxypalmitoyl-[acyl-carrier protein] hydro-lyase, EC 4.2.1.59
   R-3-hydroxypalmitoyl-acyl-carrierprotein- ⇌ H2O + 2-Hexadecenoyl-[acyl-carrier protein]  (cytosol)
   Genes: NZ_JAMGSI010000001_1_916

55. rxn07579, EC 1.3.1.9
   H+ + NADH + (2E)-Octadecenoyl-[acp] → NAD + Stearoyl-[acyl-carrier protein]  (cytosol)
   Genes: NZ_JAMGSI010000001_1_454

56. 3-oxoacyl-[acyl-carrier-protein] synthase (n-C12:1), EC 2.3.1.179, 2.3.1.41
   H+ + Malonyl-acyl-carrierprotein- + cis-dec-3-enoyl-[acyl-carrier protein] → CO2 + ACP + 3-oxo-cis-dodec-5-enoyl-[acyl-carrier protein]  (cytosol)
   Genes: NZ_JAMGSI010000001_1_63

57. 3-oxoacyl-[acyl-carrier-protein] reductase (n-C12:1), EC 1.1.1.100
   H+ + NADPH + 3-oxo-cis-dodec-5-enoyl-[acyl-carrier protein] ⇌ NADP + (R)-3-hydroxy-cis-dodec-5-enoyl-[acyl-carrier protein]  (cytosol)

58. 3-hydroxyacyl-[acyl-carrier-protein] dehydratase (n-C12:1), EC 4.2.1.59
   (R)-3-hydroxy-cis-dodec-5-enoyl-[acyl-carrier protein] → H2O + trans-3-cis-5-dodecenoyl-[acyl-carrier protein]  (cytosol)
   Genes: NZ_JAMGSI010000001_1_916

59. enoyl-[acyl-carrier-protein] reductase (NADH) (n-C12:1), EC 1.3.1.9
   H+ + NADH + trans-3-cis-5-dodecenoyl-[acyl-carrier protein] ⇌ NAD + cis-dodec-5-enoyl-[acyl-carrier protein]  (cytosol)
   Genes: NZ_JAMGSI010000001_1_454

60. 3-oxoacyl-[acyl-carrier-protein] synthase (n-C14:1), EC 2.3.1.179, 2.3.1.41
   H+ + Malonyl-acyl-carrierprotein- + cis-dodec-5-enoyl-[acyl-carrier protein] → CO2 + ACP + 3-oxo-cis-myristol-7-eoyl-[acyl-carrier protein]  (cytosol)
   Genes: NZ_JAMGSI010000001_1_63

61. 3-oxoacyl-[acyl-carrier-protein] reductase (n-C14:1), EC 1.1.1.100
   H+ + NADPH + 3-oxo-cis-myristol-7-eoyl-[acyl-carrier protein] ⇌ NADP + (R)-3-hydroxy-cis-myristol-7-eoyl-[acyl-carrier protein]  (cytosol)

62. 3-hydroxyacyl-[acyl-carrier-protein] dehydratase (n-C14:1), EC 4.2.1.59
   (R)-3-hydroxy-cis-myristol-7-eoyl-[acyl-carrier protein] → H2O + trans-3-cis-7-myristoleoyl-[acyl-carrier protein]  (cytosol)
   Genes: NZ_JAMGSI010000001_1_916

63. enoyl-[acyl-carrier-protein] reductase (NADH) (n-C14:1), EC 1.3.1.9
   H+ + NADH + trans-3-cis-7-myristoleoyl-[acyl-carrier protein] ⇌ NAD + Tetradecenoyl-ACP  (cytosol)
   Genes: NZ_JAMGSI010000001_1_454

64. 3-oxoacyl-[acyl-carrier-protein] synthase (n-C16:1), EC 2.3.1.179, 2.3.1.41
   H+ + Malonyl-acyl-carrierprotein- + Tetradecenoyl-ACP → CO2 + ACP + 3-oxo-cis-palm-9-eoyl-[acyl-carrier protein]  (cytosol)
   Genes: NZ_JAMGSI010000001_1_63

65. 3-oxoacyl-[acyl-carrier-protein] reductase (n-C16:1), EC 1.1.1.100
   H+ + NADPH + 3-oxo-cis-palm-9-eoyl-[acyl-carrier protein] ⇌ NADP + (R)-3-hydroxy-cis-palm-9-eoyl-[acyl-carrier protein]  (cytosol)

66. 3-hydroxyacyl-[acyl-carrier-protein] dehydratase (n-C16:1), EC 4.2.1.59
   (R)-3-hydroxy-cis-palm-9-eoyl-[acyl-carrier protein] → H2O + trans-3-cis-9-palmitoleoyl-[acyl-carrier protein]  (cytosol)
   Genes: NZ_JAMGSI010000001_1_916

67. enoyl-[acyl-carrier-protein] reductase (NADH) (n-C16:1), EC 1.3.1.9
   H+ + NADH + trans-3-cis-9-palmitoleoyl-[acyl-carrier protein] ⇌ NAD + Hexadecenoyl-ACP  (cytosol)
   Genes: NZ_JAMGSI010000001_1_454

68. 3-oxoacyl-[acyl-carrier-protein] synthase (n-C18:1), EC 2.3.1.179, 2.3.1.41
   H+ + Malonyl-acyl-carrierprotein- + Hexadecenoyl-ACP → CO2 + ACP + 3-oxo-cis-vacc-11-enoyl-[acyl-carrier protein]  (cytosol)
   Genes: NZ_JAMGSI010000001_1_63

69. 3-oxoacyl-[acyl-carrier-protein] reductase (n-C18:1), EC 1.1.1.100
   H+ + NADPH + 3-oxo-cis-vacc-11-enoyl-[acyl-carrier protein] ⇌ NADP + (R)-3-hydroxy-cis-vacc-11-enoyl-[acyl-carrier protein]  (cytosol)

70. 3-hydroxyacyl-[acyl-carrier-protein] dehydratase (n-C18:1), EC 4.2.1.59
   (R)-3-hydroxy-cis-vacc-11-enoyl-[acyl-carrier protein] → H2O + trans-3-cis-11-vacceoyl-[acyl-carrier protein]  (cytosol)
   Genes: NZ_JAMGSI010000001_1_916

71. enoyl-[acyl-carrier-protein] reductase (NADH) (n-C18:1), EC 1.3.1.9
   H+ + NADH + trans-3-cis-11-vacceoyl-[acyl-carrier protein] ⇌ NAD + Octadecenoyl-ACP  (cytosol)
   Genes: NZ_JAMGSI010000001_1_454

72. b-ketoacyl synthetase (Iso-C14:0), EC 2.3.1.179, 2.3.1.41
   12 H+ + 8 NADPH + 4 Malonyl-acyl-carrierprotein- + Iso-C6:0 ACP → 4 H2O + 4 CO2 + 8 NADP + 4 ACP + Iso-C14:0 ACP  (cytosol)
   Genes: NZ_JAMGSI010000001_1_63

73. b-ketoacyl synthetase (Iso-C15:0), EC 2.3.1.179, 2.3.1.41
   12 H+ + 8 NADPH + 4 Malonyl-acyl-carrierprotein- + Iso-C7:0 ACP → 4 H2O + 4 CO2 + 8 NADP + 4 ACP + iso-C15:0 ACP  (cytosol)
   Genes: NZ_JAMGSI010000001_1_63

74. b-ketoacyl synthetase (C15:0), EC 2.3.1.179, 2.3.1.41
   15 H+ + 10 NADPH + 5 Malonyl-acyl-carrierprotein- + Fatty Acid (n-C5:0 ACP) → 5 H2O + 5 CO2 + 10 NADP + 5 ACP + pentadecanoyl-ACP (n-C15:0ACP)  (cytosol)
   Genes: NZ_JAMGSI010000001_1_63

75. b-ketoacyl synthetase (Iso-C16:0), EC 2.3.1.179, 2.3.1.41
   15 H+ + 10 NADPH + 5 Malonyl-acyl-carrierprotein- + Iso-C6:0 ACP → 5 H2O + 5 CO2 + 10 NADP + 5 ACP + Iso-C16:0 ACP  (cytosol)
   Genes: NZ_JAMGSI010000001_1_63

76. b-ketoacyl synthetase (C17:0), EC 2.3.1.179, 2.3.1.41
   18 H+ + 12 NADPH + 6 Malonyl-acyl-carrierprotein- + Fatty Acid (n-C5:0 ACP) → 6 H2O + 6 CO2 + 12 NADP + 6 ACP + heptadecanoyl-ACP (n-C17:0ACP)  (cytosol)
   Genes: NZ_JAMGSI010000001_1_63

Subsystem: 8-amino-7-oxononanoate biosynthesis I